Peptidoglycan biosynthesis in [Clostridium] sp. CAG:58 (metagenomic species pangenome msp_0129)
Subsystem of Gut microbiome atlas model msp_0129, a genome-scale metabolic model of [Clostridium] sp. CAG:58 (metagenomic species pangenome msp_0129). It holds 8 reactions.
The model file names no subsystems; reactions are grouped by the subsystem or pathway that their identifiers have in BiGG, VMH, KEGG or MetaCyc, so a group may be only a fragment of its pathway.

reaction | equation | compartment | EC | gene rule | PMID
rxn03140: UDP-N-acetylmuramoyl-L-alanyl-D-glutamyl-L-lysine:alanyl-D-alanine | ATP + Ala-Ala + UDP-N-acetylmuramoyl-L-alanyl-D-glutamyl-L-lysine => ADP + Phosphate + H+ + UDP-N-acetylmuramoyl-L-alanyl-D-glutamyl-L-lysyl-D-alanyl-D-alanine | cytosol | 6.3.2.10 | - | -
rxn03141: UDP-N-acetylmuramoyl-L-alanyl-D-glutamyl-L-lysine:alanyl-D-alanine | ATP + Ala-Ala + UDP-N-acetylmuramoyl-L-alanyl-gamma-D-glutamyl-L-lysine => ADP + Phosphate + H+ + UDPMurAc(oyl-L-Ala-D-gamma-Glu-L-Lys-D-Ala-D-Ala) | cytosol | 6.3.2.10 | - | -
rxn03903: UDPMurAc(oyl-L-Ala-D-gamma-Glu-L-Lys-D-Ala-D-Ala):undecaprenyl- | Undecaprenylphosphate + UDPMurAc(oyl-L-Ala-D-gamma-Glu-L-Lys-D-Ala-D-Ala) <=> UMP + MurAc(oyl-L-Ala-D-gamma-Glu-L-Lys-D-Ala-D-Ala)-diphospho- undecaprenol | cytosol | 2.7.8.13 | - | -
rxn03904: UDPMurAc(oyl-L-Ala-D-gamma-Glu-L-Lys-D-Ala-D-Ala):undecaprenyl- | Undecaprenylphosphate + UDP-N-acetylmuramoyl-L-alanyl-D-glutamyl-6-carboxy-L-lysyl-D-alanyl- D-alanine <=> UMP + Undecaprenyl-diphospho-N-acetylmuramoyl-L-alanyl-D-glutamyl-meso-2-6-diaminopimeloyl-D-alanyl-D-alanine | cytosol | 2.7.8.13 | - | -
rxn03408: UDP-N-acetylglucosamine-N-acetylmuramyl-(pentapeptide)pyrophosphoryl-undecaprenol N-acetylglucosamine transferase | UDP-N-acetylglucosamine + Undecaprenyl-diphospho-N-acetylmuramoyl-L-alanyl-D-glutamyl-meso-2-6-diaminopimeloyl-D-alanyl-D-alanine <=> UDP + Undecaprenyl-diphospho-N-acetylmuramoyl--N-acetylglucosamine-L-ala-D-glu-meso-2-6-diaminopimeloyl-D-ala-D-ala | cytosol | 2.4.1.227 | - | -
rxn03933: UDP-N-acetylglucosamine-N-acetylmuramyl-(pentapeptide)pyrophosphoryl-undecaprenol N-acetylglucosamine transferase | UDP-N-acetylglucosamine + MurAc(oyl-L-Ala-D-gamma-Glu-L-Lys-D-Ala-D-Ala)-diphospho- undecaprenol <=> UDP + Undecaprenyl-diphospho-N-acetylmuramoyl-(N-acetylglucosamine)-L-alanyl-gamma-D-glutamyl-L-lysyl-D-alanyl-D-alanine | cytosol | 2.4.1.227 | - | -
rxn03407: Undecaprenyl-diphospho-N-acetylmuramoyl-(N-acetylglucosamine)- | ATP + NH3 + Undecaprenyl-diphospho-N-acetylmuramoyl-(N-acetylglucosamine)-L-alanyl-gamma-D-glutamyl-L-lysyl-D-alanyl-D-alanine => ADP + Phosphate + H+ + Undecaprenyl-diphospho-N-acetylmuramoyl-(N-acetylglucosamine)-L-alanyl-D-isoglutaminyl-L-lysyl-D-alanyl-D-alanine | cytosol | 6.3.1.2 | - | -
rxn03901: Undecaprenyl-diphosphate phosphohydrolase | H2O + Bactoprenyl diphosphate => Phosphate + H+ + Undecaprenylphosphate | cytosol | 3.6.1.27 | - | -